One subsystem of AGORA2 Bacillus cereus BDRD ST24, a genome-scale metabolic model of Bacillus cereus BDRD ST24, version 2.01: 7 reactions and 18 genes.

- 2-Dehydro-3-deoxy-D-galactonate 6-phosphate ⇌ Glyceraldehyde 3-phosphate + Pyruvate in the cytosol. 2-dehydro-3-deoxy-6-phosphogalactonate aldolase (EC 4.1.2.21), encoded by WP_000358062.1 or BCERE0012_RS00330.
- D-galactopyranose 1-phosphate + proton + UTP ⇌ Diphosphate + UDP-D-galactose(2-) in the cytosol. Galactose-1-Phosphate Uridylyltransferase (EC 2.7.7.10, 2.7.7.64), encoded by BCERE0012_RS01065.
- UDPglucose ⇌ UDP-D-galactose(2-) in the cytosol. UDPglucose 4-Epimerase (EC 5.1.3.2), encoded by BCERE0012_RS15825 or WP_000723125.1 or BCERE0012_RS01390 or BCERE0012_RS26210 or WP_000996541.1 or WP_001230820.1 or WP_002164601.1 or WP_000037020.1.
- D-Glucose 1-phosphate + proton + UTP ⇌ Diphosphate + UDPglucose in the cytosol. UTP-Glucose-1-Phosphate Uridylyltransferase (EC 2.7.7.9), encoded by BCERE0012_RS25455 or BCERE0012_RS23685 or WP_002097988.1 or WP_000757791.1.
- 3-Ketolactose + Water ⇌ 3-Keto-beta-D-galactose + beta D-glucose in the cytosol. 3-Ketolactose galactohydrolase, encoded by BCERE0012_RS26770 or BCERE0012_RS01385.
- Water + Lactose → D-Galactose + D-glucose in the cytosol. b-galactosidase (EC 3.2.1.23), encoded by (BCERE0012_RS26770 or BCERE0012_RS01385) or (BCERE0012_RS26770 or BCERE0012_RS01385).
- 1,4-Lactone + Water ⇌ 4-Hydroxyacid + proton in the cytosol. 1,4-Lactone hydroxyacylhydrolase, encoded by WP_001254073.1.

Subsystem: Galactose metabolism